Cardiolipin Biosynthesis CL(12:0/i-14:0/18:2(9Z,11Z)/a-21:0) (SMP0193621)

Organism: Homo sapiens
Category: Metabolite Pathway / Metabolic

Description:
Cardiolipin (CL) is an important component of the inner mitochondrial membrane where it constitutes about 20% of the total lipid composition. It is essential for the optimal function of numerous enzymes that are involved in mitochondrial energy metabolism (Wikipedia). Cardiolipin biosynthesis occurs mainly in the mitochondria, but there also exists an alternative synthesis route for CDP-diacylglycerol that takes place in the endoplasmic reticulum. This second route may supplement this pathway. All membrane-localized enzymes are coloured dark green in the image. First, dihydroxyacetone phosphate (or glycerone phosphate) from glycolysis is used by the cytosolic enzyme glycerol-3-phosphate dehydrogenase [NAD(+)] to synthesize sn-glycerol 3-phosphate. Second, the mitochondrial outer membrane enzyme glycerol-3-phosphate acyltransferase esterifies an acyl-group to the sn-1 position of sn-glycerol 3-phosphate to form 1-acyl-sn-glycerol 3-phosphate (lysophosphatidic acid or LPA). Third, the enzyme 1-acyl-sn-glycerol-3-phosphate acyltransferase converts LPA into phosphatidic acid (PA or 1,2-diacyl-sn-glycerol 3-phosphate) by esterifying an acyl-group to the sn-2 position of the glycerol backbone. PA is then transferred to the inner mitochondrial membrane to continue cardiolipin synthesis. Fourth, magnesium-dependent phosphatidate cytidylyltransferase catalyzes the conversion of PA into CDP-diacylglycerol. Fifth, CDP-diacylglycerol--glycerol-3-phosphate 3-phosphatidyltransferase synthesizes phosphatidylglycerophosphate (PGP). Sixth, phosphatidylglycerophosphatase and protein-tyrosine phosphatase dephosphorylates PGP to form phosphatidylglycerol (PG). Last, cardiolipin synthase catalyzes the synthesis of cardiolipin by transferring a phosphatidyl group from a second CDP-diacylglycerol to PG. It requires a divalent metal cation cofactor.

References:
PMID 16678169, PMID 21173190, PMID 22409430, PMID 16460752, PMID 24549054, PMID 7772607, PMID 14702039, PMID 17974005